AGORA2 Staphylococcus epidermidis NIH05003: Glycolysis/gluconeogenesis
Organism: Staphylococcus epidermidis NIH05003
31 reactions and 57 genes.

- Ethanol + NAD+ <-> Acetaldehyde + H+ + NADH in the cytosol. alcohol dehydrogenase (ethanol) (EC 1.1.1.1, 1.1.1.71), encoded by (HMPREF1388_RS10200 or WP_000857159.1 or HMPREF1388_RS10815 or HMPREF1388_RS04490 or WP_002500600.1 or WP_001829310.1 or WP_002484496.1) or (HMPREF1388_RS04490 or WP_002500600.1 or WP_002484496.1 or WP_001829310.1 or HMPREF1388_RS10200 or WP_000857159.1 or HMPREF1388_RS10815).
- Acetaldehyde + H2O + NAD+ -> Acetate + 2 H+ + NADH in the cytosol. Aldehyde Dehydrogenase (Acetaldehyde, NAD) (EC 1.2.1.3, 1.2.1.5), encoded by EQW00_RS04095 or HMPREF1388_RS01165 or aldA or HMPREF1388_RS00595 or EQW00_RS04705 or EQW00_RS02325.
- Acetate + ATP + CoA -> Acetyl-CoA + AMP + Diphosphate in the cytosol. Acetyl Coenzyme A Synthetase (EC 6.2.1.1), no gene assigned.
- S-Acetyldihydrolipoamide + CoA <-> Acetyl-CoA + dihydrolipoamide in the cytosol. pyruvate dehydrogenase (dihydrolipoamide) reversible (EC 2.3.1.12), encoded by HMPREF1388_RS08875 or HMPREF1388_RS03910.
- dihydrolipoamide + NAD+ -> H+ + lipoamide + NADH in the cytosol. pyruvate dehydrogenase (dihydrolipoamide dehydrogenase) (EC 1.8.1.4), encoded by HMPREF1388_RS06960 or WP_002456011.1 or HMPREF1388_RS08870 or HMPREF1388_RS03925 or HMPREF1388_RS10885.
- Acetaldehyde + Thiamine diphosphate <-> Hydroxy ethyl Thiamin diphosphate in the cytosol. Thiamin diphosphate carboxylase, encoded by (EQW00_RS01655 or HMPREF1388_RS03540) or (EQW00_RS01655 or HMPREF1388_RS03540).
- D-Glyceraldehyde + H2O + NAD+ -> D-glycerate + 2 H+ + NADH in the cytosol. aldehyde dehydrogenase D glyceraldehyde NAD, encoded by EQW00_RS04095 or HMPREF1388_RS01165 or aldA or EQW00_RS04705 or EQW00_RS02325 or HMPREF1388_RS00595.
- D-Glycerate 2-phosphate <-> H2O + Phosphoenolpyruvate in the cytosol. Enolase (EC 4.2.1.11), encoded by 1155133.3.277_3.peg.
- ADP + H+ + Phosphoenolpyruvate -> ATP + Pyruvate in the cytosol. Pyruvate Kinase (EC 2.7.1.40), encoded by 1155133.3.1056_36.peg.
- L-lactate + NAD+ <-> H+ + NADH + Pyruvate in the cytosol. L-Lactate Dehydrogenase (EC 1.1.1.27), encoded by (EQW00_RS01975 or HMPREF1388_RS03260) or (HMPREF1388_RS03260 or EQW00_RS01975).
- ATP + phosphate + Pyruvate -> AMP + H+ + Phosphoenolpyruvate + Diphosphate in the cytosol. Pyruvate,phosphate dikinase. (EC 2.7.9.1), encoded by ppdK or HMPREF1388_RS03325.
- ATP + D-Fructose 1-phosphate -> ADP + D-Fructose 1,6-bisphosphate + H+ in the cytosol. fructose-1-phosphate kinase (EC 2.7.1.56), encoded by (HMPREF1388_RS10375 or pfkB) and (WP_002500602.1 or HMPREF1388_RS01595).
- D-Fructose 1,6-bisphosphate <-> Dihydroxyacetone phosphate + Glyceraldehyde 3-phosphate in the cytosol. Fructose-Bisphosphate Aldolase (EC 4.1.2.13), encoded by 1155133.3.1605_4.peg or 1155133.3.2160_5.peg.
- Dihydroxyacetone phosphate <-> Glyceraldehyde 3-phosphate in the cytosol. Triose-Phosphate Isomerase (EC 5.3.1.1), encoded by 1155133.3.275_45.peg.
- Glyceraldehyde 3-phosphate + NAD+ + phosphate <-> 3-Phospho-D-glyceroyl phosphate + H+ + NADH in the cytosol. Glyceraldehyde-3-Phosphate Dehydrogenase (EC 1.2.1.12, 1.2.1.59), no gene assigned.
- 3-Phospho-D-glyceroyl phosphate + H2O -> 3-Phospho-D-glycerate + H+ + phosphate in the cytosol. Acylphosphatase (EC 3.6.1.7), encoded by HMPREF1388_RS07475.
- 3-Phospho-D-glycerate + ATP <-> 3-Phospho-D-glyceroyl phosphate + ADP in the cytosol. Phosphoglycerate Kinase (EC 2.7.2.3), encoded by 1155133.3.274_30.peg.
- 3-Phospho-D-glyceroyl phosphate <-> 2,3-bisphosphonato-D-glycerate(5-) + H+ in the cytosol. Diphosphoglyceromutase (EC 5.4.2.4), encoded by HMPREF1388_RS02790.
- Glyceraldehyde 3-phosphate + NADP+ + phosphate <-> 3-Phospho-D-glyceroyl phosphate + H+ + NADPH in the cytosol. D-Glyceraldehyde-3-phosphate:NADP+ oxidoreductase(phosphorylating) (EC 1.2.1.13, 1.2.1.59), encoded by 1155133.3.1046_15.peg or 1155133.3.2046_12.peg.
- D-Glycerate 2-phosphate <-> 3-Phospho-D-glycerate in the cytosol. Phosphoglycerate Mutase (EC 5.4.2.1, 5.4.2.11, 5.4.2.12), encoded by 1155133.3.1764_33.peg or 1155133.3.276_34.peg.
- D-Fructose 1,6-bisphosphate + H2O -> D-Fructose 6-phosphate + phosphate in the cytosol. Fructose-Bisphosphatase (EC 3.1.3.11), encoded by 1155133.3.1690_9.peg.
- beta-D-glucose 6-phosphate <-> D-Fructose 6-phosphate in the cytosol. beta-D-Glucose 6-phosphate ketol-isomerase (EC 5.3.1.9), encoded by EQW00_RS09345 or HMPREF1388_RS09475.
- ATP + D-Fructose 6-phosphate -> ADP + D-Fructose 1,6-bisphosphate + H+ in the cytosol. Phosphofructokinase (EC 2.7.1.11), encoded by 1155133.3.1057_22.peg.
- D-Glucose 6-phosphate <-> D-Fructose 6-phosphate in the cytosol. Glucose-6-Phosphate Isomerase (EC 5.3.1.9), encoded by 1155133.3.370_27.peg.
- beta D-glucose <-> D-glucose in the cytosol. aldose 1-epimerase (glucose), reversible (EC 5.1.3.3), encoded by HMPREF1388_RS02195.
- ATP + D-glucose -> ADP + D-Glucose 6-phosphate + H+ in the cytosol. Hexokinase (D-Glucose:ATP) (EC 2.7.1.1, 2.7.1.2), encoded by HMPREF1388_RS06800 or EQW00_RS06515.
- D-Glucose 6-phosphate <-> beta-D-glucose 6-phosphate in the cytosol. alpha-D-Glucose 6-phosphate ketol-isomerase (EC 5.3.1.9), encoded by EQW00_RS09345 or HMPREF1388_RS09475.
- D-Glucose 1-phosphate <-> D-Glucose 6-phosphate in the cytosol. Phosphoglucomutase (EC 5.4.2.2, 5.4.2.5, 5.4.2.8), encoded by WP_002484439.1.
- ATP + beta D-glucose -> ADP + beta-D-glucose 6-phosphate + H+ in the cytosol. ATPD-glucose 6-phosphotransferase (EC 2.7.1.1), encoded by EQW00_RS06515 or HMPREF1388_RS06800.
- 3-Phospho-D-erythronate <-> H2O + Phosphoenol-4-deoxy-3-tetrulosonate in the cytosol. 3-Phospho-D-erythronate hydro-lyase, encoded by HMPREF1388_RS05695 or WP_002486229.1.
- ATP + D-Tagatose 6-phosphate -> ADP + H+ + D-Tagatose 1,6-biphosphate in the cytosol. Phosphofructokinase (EC 2.7.1.11), encoded by ((HMPREF1388_RS01595 or WP_002500602.1) and (pfkB or HMPREF1388_RS10375)) or HMPREF1388_RS06110 or (WP_002456016.1 or HMPREF1388_RS11065 or HMPREF1388_RS11060).

Genes: HMPREF1388_RS07475, HMPREF1388_RS10200, WP_000857159.1, HMPREF1388_RS10815, HMPREF1388_RS04490, WP_002500600.1, WP_001829310.1, WP_002484496.1, EQW00_RS04095, HMPREF1388_RS01165, aldA, HMPREF1388_RS00595, EQW00_RS04705, EQW00_RS02325, HMPREF1388_RS02790, 1155133.3.277_3.peg, 1155133.3.1605_4.peg, 1155133.3.2160_5.peg, 1155133.3.1690_9.peg, HMPREF1388_RS10375, pfkB, WP_002500602.1, HMPREF1388_RS01595, EQW00_RS09345, HMPREF1388_RS09475, HMPREF1388_RS02195, 1155133.3.1046_15.peg, 1155133.3.2046_12.peg, HMPREF1388_RS06800, EQW00_RS06515, EQW00_RS01975, HMPREF1388_RS03260, HMPREF1388_RS08875, HMPREF1388_RS03910, HMPREF1388_RS06960, WP_002456011.1, HMPREF1388_RS08870, HMPREF1388_RS03925, HMPREF1388_RS10885, HMPREF1388_RS05695, WP_002486229.1, 1155133.3.1057_22.peg, HMPREF1388_RS06110, WP_002456016.1, HMPREF1388_RS11065, HMPREF1388_RS11060, 1155133.3.370_27.peg, 1155133.3.274_30.peg, 1155133.3.1764_33.peg, 1155133.3.276_34.peg, WP_002484439.1, ppdK, HMPREF1388_RS03325, 1155133.3.1056_36.peg, EQW00_RS01655, HMPREF1388_RS03540, 1155133.3.275_45.peg